AGORA2 Yersinia enterocolitica subsp palearctica YO527: Aminosugar metabolism
Organism: Yersinia enterocolitica subsp palearctica YO527
18 reactions and 35 genes.

reaction | equation | compartment | EC | gene rule | PMID
N-Acetylneuraminate lyase | N-acetylneuraminate → N-acetyl-D-mannosamine + Pyruvate | cytosol | 4.1.3.3 | (WP_005164889.1 or YEPO527_RS15610) or (YEPO527_RS15610 or WP_005164889.1) | -
N-Acetyl-D-Mannosamine Kinase | N-acetyl-D-mannosamine + ATP → N-acetyl-D-mannosamine 6-phosphate(2-) + ADP + proton | cytosol | 2.7.1.60 | WP_005164882.1 or YEPO527_RS15600 | -
N-acetylmannosamine 6-phosphate epimerase | N-acetyl-D-mannosamine 6-phosphate(2-) ⇌ N-acetyl-D-glucosamine 6-phosphate(2-) | cytosol | 5.1.3.9 | YEPO527_RS15605 or WP_071822723.1 | -
Phosphoacetylglucosamine Mutase | N-acetyl-D-glucosamine 6-phosphate(2-) ⇌ N-Acetyl-D-glucosamine 1-phosphate | cytosol | 5.4.2.3 | YEPO527_RS05690 or WP_020282525.1 or WP_005163426.1 | -
UDP-N-Acetylglucosamine Diphosphorylase | N-Acetyl-D-glucosamine 1-phosphate + proton + UTP → Diphosphate + UDP-N-acetyl-alpha-D-glucosamine(2-) | cytosol | 2.7.7.23 | (YEPO527_RS08900 and YEPO527_RS08900) or (YEPO527_RS03275 or WP_023160552.1 or WP_013650570.1 or YEPO527_RS07920) | -
UDP-N-acetylglucosamine 2-epimerase | UDP-N-acetyl-alpha-D-glucosamine(2-) ⇌ UDP-N-acetyl-D-mannosamine | cytosol | 5.1.3.14 | YEPO527_RS17955 | -
UDP-N-acetyl-D-mannosamine oxidoreductase | Water + 2 Nicotinamide adenine dinucleotide + UDP-N-acetyl-D-mannosamine → 3 proton + 2 Nicotinamide adenine dinucleotide - reduced + UDP-N-acetyl-D-mannosaminouronate | cytosol | 1.1.1.336 | YEPO527_RS17950 or WP_005162605.1 | -
UDP-N-acetyl-D-glucosamine 2-epimerase (Hydrolysis) | Water + UDP-N-acetyl-alpha-D-glucosamine(2-) ⇌ N-acetyl-D-mannosamine + proton + UDP | cytosol | 3.2.1.183, 5.1.3.14, 5.1.3.7 | YEPO527_RS17955 | -
UDP-N-Acetylglucosamine 4-Epimerase | UDP-N-acetyl-alpha-D-glucosamine(2-) ⇌ UDP-N-acetyl-D-galactosamine(2-) | cytosol | 5.1.3.7 | YEPO527_RS01765 or (YEPO527_RS00915 or YEPO527_RS01765 or WP_005158984.1) | -
UDP-N-acetylglucosamine acyltransferase | (R)-3-Hydroxytetradecanoyl-[acyl-carrier protein] + UDP-N-acetyl-alpha-D-glucosamine(2-) ⇌ acyl carrier protein + UDP-3-O-(3-hydroxytetradecanoyl)-N-acetylglucosamine | cytosol | 2.3.1.129 | YEPO527_RS07160 or WP_005164034.1 or YEPO527_RS04565 | -
UDP-N-acetylglucosamine 1-carboxyvinyltransferase (EC 2.5.1.7) | Phosphoenolpyruvate + UDP-N-acetyl-alpha-D-glucosamine(2-) ⇌ hydrogenphosphate + UDP-N-acetyl-3-O-(1-carboxyvinyl)-D-glucosamine | cytosol | 2.5.1.7 | WP_005162439.1 or YEPO527_RS14810 | -
N-Acetylglucosamine-6-Phosphate Deacetylase | N-acetyl-D-glucosamine 6-phosphate(2-) + Water → Acetate + D-Glucosamine 6-phosphate | cytosol | 3.5.1.25 | - | -
Glucosamine-6-Phosphate Deaminase | D-Glucosamine 6-phosphate + Water → D-Fructose 6-phosphate + Ammonium | cytosol | 3.5.99.6 | WP_005163359.1 or YEPO527_RS01400 | -
Glutamine-Fructose-6-Phosphate Transaminase | D-Fructose 6-phosphate + L-glutamine → D-Glucosamine 6-phosphate + L-glutamate | cytosol | 2.6.1.16 | YEPO527_RS08895 or (YEPO527_RS09660 or WP_005158717.1) | -
Hexosaminidase | N,N-diacetylchitobiose + Water ⇌ 2 N-acetyl-D-glucosamine | cytosol | 3.2.1.52 | YEPO527_RS15135 or YEPO527_RS01425 | -
CDPglucose 4,6-hydro-lyase | CDPglucose → CDP-4-dehydro-6-deoxy-D-glucose + Water | cytosol | 4.2.1.45 | YEPO527_RS08425 or WP_005165260.1 | -
UDPglucosamine 4-epimerase | UDP-glucosamine ⇌ UDP-galactosamine | cytosol | - | YEPO527_RS00915 or YEPO527_RS01765 or WP_005158984.1 | -
Acetyl-CoA:N-acetylneuraminate 4-O-acetyltransferase | Acetyl-CoA + N-acetylneuraminate ⇌ N-Acetyl-4-O-acetylneuraminate + Coenzyme A | cytosol | - | WP_005164152.1 | -